ecYeastGEM_HiT (SysBioChalmers/workshops): Biosynthesis of secondary metabolites (part 3 of 7)
Organism: Saccharomyces cerevisiae S288C
1125 reactions and 293 genes.

415. succinate dehydrogenase (ubiquinone-6) (reversible) (No3)
   3.4897e-06 prot_P21801 [cytoplasm] + 3.4897e-06 prot_P33421 [cytoplasm] + 3.4897e-06 prot_P47052 [cytoplasm] + 3.4897e-06 prot_Q06236 [cytoplasm] + pmet_r_1021_REV [mitochondrion] → succinate [mitochondrion] + ubiquinone-6 [mitochondrion]
   Genes: SHH4 and SDH9 and SDH3 and SDH2

416. succinate dehydrogenase (ubiquinone-6) (No2)
   pmet_r_1021 [mitochondrion] + 1.6633e-06 prot_P21801 [cytoplasm] + 1.6633e-06 prot_P33421 [cytoplasm] + 1.6633e-06 prot_P37298 [cytoplasm] + 1.6633e-06 prot_Q00711 [cytoplasm] → fumarate [mitochondrion] + ubiquinol-6 [mitochondrion]
   Genes: SDH4 and SDH3 and SDH1 and SDH2

417. succinate dehydrogenase (ubiquinone-6) (No3)
   pmet_r_1021 [mitochondrion] + 1.6633e-06 prot_P21801 [cytoplasm] + 1.6633e-06 prot_P33421 [cytoplasm] + 1.6633e-06 prot_P47052 [cytoplasm] + 1.6633e-06 prot_Q06236 [cytoplasm] → fumarate [mitochondrion] + ubiquinol-6 [mitochondrion]
   Genes: SHH4 and SDH9 and SDH3 and SDH2

418. 4-hydroxy-L-threonine synthase (No1)
   4-(phosphonooxy)-L-threonine + H2O + 7.9365e-05 prot_P16120 → 4-hydroxy-L-threonine + phosphate  (cytoplasm)
   Genes: THR4

419. acetyl-CoA C-acyltransferase (palmitoyl-CoA) (No1)
   3-oxooctadecanoyl-CoA [peroxisome] + CoA [peroxisome] + 1.8769e-05 prot_P27796 [cytoplasm] → acetyl-CoA [peroxisome] + palmitoyl-CoA [peroxisome]
   Genes: POT1

420. citrate synthase, peroxisomal (No1)
   acetyl-CoA [peroxisome] + H2O [peroxisome] + oxaloacetate [peroxisome] + 2.4802e-05 prot_P08679 [cytoplasm] → citrate [peroxisome] + CoA [peroxisome] + H+ [peroxisome]
   Genes: CIT2

421. malate synthase (No1)
   acetyl-CoA [peroxisome] + glyoxylate [peroxisome] + H2O [peroxisome] + 1.4468e-05 prot_P30952 [cytoplasm] → (S)-malate [peroxisome] + CoA [peroxisome] + H+ [peroxisome]
   Genes: MLS1

422. malate dehydrogenase, peroxisomal (No1)
   (S)-malate [peroxisome] + NAD [peroxisome] + 1.5432e-05 prot_P32419 [cytoplasm] → H+ [peroxisome] + NADH [peroxisome] + oxaloacetate [peroxisome]
   Genes: MDH3

423. aspartate transaminase (reversible) (No1)
   L-glutamate [peroxisome] + oxaloacetate [peroxisome] + 4.8393e-07 prot_P23542 [cytoplasm] → 2-oxoglutarate [peroxisome] + L-aspartate [peroxisome]
   Genes: AAT2

424. aspartate transaminase (No1)
   2-oxoglutarate [peroxisome] + L-aspartate [peroxisome] + 8.6266e-07 prot_P23542 [cytoplasm] → L-glutamate [peroxisome] + oxaloacetate [peroxisome]
   Genes: AAT2

425. tyrosine transaminase (No1)
   3-(4-hydroxyphenyl)pyruvate [peroxisome] + L-glutamate [peroxisome] + 4.1459e-07 prot_P23542 [cytoplasm] → 2-oxoglutarate [peroxisome] + L-tyrosine [peroxisome]
   Genes: AAT2

426. L-erythro-4-hydroxyglutamate:2-oxoglutarate aminotransferase (No1)
   2-oxoglutarate [peroxisome] + erythro-4-hydroxy-L-glutamic acid [peroxisome] + 8.6266e-07 prot_P23542 [cytoplasm] → 4-hydroxy-2-oxoglutarate [peroxisome] + L-glutamate [peroxisome]
   Genes: AAT2

427. malate dehydrogenase, peroxisomal (reversible) (No1)
   H+ [peroxisome] + NADH [peroxisome] + oxaloacetate [peroxisome] + 3.2413e-08 prot_P32419 [cytoplasm] → (S)-malate [peroxisome] + NAD [peroxisome]
   Genes: MDH3

428. acyl-CoA oxidase (hexadecanoyl-CoA) (No1)
   oxygen [peroxisome] + palmitoyl-CoA [peroxisome] + 3.5613e-06 prot_P13711 [cytoplasm] → hexadec-2-enoyl-CoA [peroxisome] + hydrogen peroxide [peroxisome]
   Genes: POX1

429. peroxisomal acyl-CoA thioesterase (No1)
   H2O [peroxisome] + palmitoyl-CoA [peroxisome] + 0.0075075 prot_P41903 [cytoplasm] → CoA [peroxisome] + H+ [peroxisome] + palmitate [peroxisome]
   Genes: TES1

430. acetyl-CoA C-acyltransferase (tetracosanoyl-CoA) (No1)
   3-oxohexacosanoyl-CoA [peroxisome] + CoA [peroxisome] + 1.8769e-05 prot_P27796 [cytoplasm] → acetyl-CoA [peroxisome] + tetracosanoyl-CoA [peroxisome]
   Genes: POT1

431. acyl-CoA oxidase (tetracosanoyl-CoA) (No1)
   oxygen [peroxisome] + tetracosanoyl-CoA [peroxisome] + 3.2337e-05 prot_P13711 [cytoplasm] → hydrogen peroxide [peroxisome] + trans-tetracos-2-enoyl-CoA [peroxisome]
   Genes: POX1

432. acetyl-CoA C-acyltransferase (myristoyl-CoA) (No1)
   3-oxopalmitoyl-CoA [peroxisome] + CoA [peroxisome] + 1.8769e-05 prot_P27796 [cytoplasm] → acetyl-CoA [peroxisome] + myristoyl-CoA [peroxisome]
   Genes: POT1

433. acyl-CoA oxidase (tetradecanoyl-CoA) (No1)
   myristoyl-CoA [peroxisome] + oxygen [peroxisome] + 3.2337e-05 prot_P13711 [cytoplasm] → hydrogen peroxide [peroxisome] + trans-tetradec-2-enoyl-CoA [peroxisome]
   Genes: POX1

434. peroxisomal acyl-CoA thioesterase (No1)
   H2O [peroxisome] + myristoyl-CoA [peroxisome] + 3.1214e-06 prot_P41903 [cytoplasm] → CoA [peroxisome] + H+ [peroxisome] + myristate [peroxisome]
   Genes: TES1

435. acetyl-CoA C-acyltransferase (lauroyl-CoA) (No1)
   3-oxotetradecanoyl-CoA [peroxisome] + CoA [peroxisome] + 1.8769e-05 prot_P27796 [cytoplasm] → acetyl-CoA [peroxisome] + lauroyl-CoA [peroxisome]
   Genes: POT1

436. acyl-CoA oxidase (dodecanoyl-CoA) (No1)
   lauroyl-CoA [peroxisome] + oxygen [peroxisome] + 3.2337e-05 prot_P13711 [cytoplasm] → hydrogen peroxide [peroxisome] + trans-dodec-2-enoyl-CoA [peroxisome]
   Genes: POX1

437. peroxisomal acyl-CoA thioesterase (No1)
   H2O [peroxisome] + lauroyl-CoA [peroxisome] + 2.7421e-05 prot_P41903 [cytoplasm] → CoA [peroxisome] + H+ [peroxisome] + laurate [peroxisome]
   Genes: TES1

438. acetyl-CoA C-acyltransferase (octanoyl-CoA) (No1)
   3-oxodecanoyl-CoA [peroxisome] + CoA [peroxisome] + 1.8769e-05 prot_P27796 [cytoplasm] → acetyl-CoA [peroxisome] + octanoyl-CoA [peroxisome]
   Genes: POT1

439. peroxisomal acyl-CoA thioesterase (No1)
   H2O [peroxisome] + octanoyl-CoA [peroxisome] + 3.1214e-06 prot_P41903 [cytoplasm] → CoA [peroxisome] + H+ [peroxisome] + octanoate [peroxisome]
   Genes: TES1

440. acyl-CoA oxidase (octanoyl-CoA) (No1)
   octanoyl-CoA [peroxisome] + oxygen [peroxisome] + 8.0051e-05 prot_P13711 [cytoplasm] → hydrogen peroxide [peroxisome] + trans-oct-2-enoyl-CoA [peroxisome]
   Genes: POX1

441. acetyl-CoA C-acyltransferase (decanoyl-CoA) (No1)
   3-oxolauroyl-CoA [peroxisome] + CoA [peroxisome] + 1.8769e-05 prot_P27796 [cytoplasm] → acetyl-CoA [peroxisome] + decanoyl-CoA [peroxisome]
   Genes: POT1

442. acyl-CoA oxidase (decanoyl-CoA) (No1)
   decanoyl-CoA [peroxisome] + oxygen [peroxisome] + 0.00018155 prot_P13711 [cytoplasm] → hydrogen peroxide [peroxisome] + trans-dec-2-enoyl-CoA [peroxisome]
   Genes: POX1

443. peroxisomal acyl-CoA thioesterase (No1)
   decanoyl-CoA [peroxisome] + H2O [peroxisome] + 3.1214e-06 prot_P41903 [cytoplasm] → CoA [peroxisome] + decanoate [peroxisome] + H+ [peroxisome]
   Genes: TES1

444. acetyl-CoA synthetase nuclear (No1)
   acetate [nucleus] + ATP [nucleus] + CoA [nucleus] + 4.4516e-06 prot_P52910 [cytoplasm] → acetyl-CoA [nucleus] + AMP [nucleus] + diphosphate [nucleus]
   Genes: ACS2

445. acyl-CoA oxidase (hexacosanoyl-CoA) (No1)
   hexacosanoyl-CoA [peroxisome] + oxygen [peroxisome] + 3.2337e-05 prot_P13711 [cytoplasm] → hydrogen peroxide [peroxisome] + trans-hexacos-2-enoyl-CoA [peroxisome]
   Genes: POX1

446. adenosine monophosphate deaminase (No1)
   AMP + H+ + H2O + 5.8492e-07 prot_P15274 → ammonium + IMP  (cytoplasm)
   Genes: AMD1

447. adenylate kinase (arm)
   AMP + ATP → pmet_r_0148  (cytoplasm)
   Genes: FAP7 or ADK1

448. adenylate kinase (No1)
   pmet_r_0148 + 5.5556e-06 prot_Q12055 → 2 ADP  (cytoplasm)
   Genes: FAP7

449. adenylate kinase (No2)
   pmet_r_0148 + 5.5556e-06 prot_P07170 → 2 ADP  (cytoplasm)
   Genes: ADK1

450. adenylate kinase (No1)
   AMP [mitochondrion] + ATP [mitochondrion] + 2.3742e-06 prot_P26364 [cytoplasm] → 2 ADP [mitochondrion]
   Genes: ADK2

451. adenylate kinase (GTP) (No1)
   AMP [mitochondrion] + GTP [mitochondrion] + 2.3742e-06 prot_P26364 [cytoplasm] → ADP [mitochondrion] + GDP [mitochondrion]
   Genes: ADK2

452. mitochondrial alcohol dehydrogenase (arm)
   acetaldehyde + H+ + NADH → pmet_r_0165  (mitochondrion)
   Genes: ADH4 or ADH3

453. mitochondrial alcohol dehydrogenase (No1)
   pmet_r_0165 [mitochondrion] + 3.0864e-07 prot_P10127 [cytoplasm] → ethanol [mitochondrion] + NAD [mitochondrion]
   Genes: ADH4

454. mitochondrial alcohol dehydrogenase (No2)
   pmet_r_0165 [mitochondrion] + 9.8155e-07 prot_P07246 [cytoplasm] → ethanol [mitochondrion] + NAD [mitochondrion]
   Genes: ADH3

455. aldehyde dehydrogenase (2-methylbutanol, NAD) (arm)
   2-methylbutanal + H+ + NADH → pmet_r_0167  (mitochondrion)
   Genes: ADH4 or ADH3

456. aldehyde dehydrogenase (2-methylbutanol, NAD) (No1)
   3.0864e-07 prot_P10127 [cytoplasm] + pmet_r_0167 [mitochondrion] → 2-methylbutanol [mitochondrion] + NAD [mitochondrion]
   Genes: ADH4

457. aldehyde dehydrogenase (2-methylbutanol, NAD) (No2)
   3.1281e-05 prot_P07246 [cytoplasm] + pmet_r_0167 [mitochondrion] → 2-methylbutanol [mitochondrion] + NAD [mitochondrion]
   Genes: ADH3

458. aldehyde dehydrogenase (2-phenylethanol, NAD) (arm)
   H+ + NADH + phenylacetaldehyde → pmet_r_0169  (cytoplasm)
   Genes: ADH5 or SFA1 or ADH1

459. aldehyde dehydrogenase (2-phenylethanol, NAD) (No1)
   3.1281e-05 prot_P38113 + pmet_r_0169 → 2-phenylethanol + NAD  (cytoplasm)
   Genes: ADH5

460. aldehyde dehydrogenase (2-phenylethanol, NAD) (No2)
   8.0515e-06 prot_P32771 + pmet_r_0169 → 2-phenylethanol + NAD  (cytoplasm)
   Genes: SFA1

461. aldehyde dehydrogenase (2-phenylethanol, NAD) (No3)
   3.0864e-07 prot_P00330 + pmet_r_0169 → 2-phenylethanol + NAD  (cytoplasm)
   Genes: ADH1

462. aldehyde dehydrogenase (2-phenylethanol, NAD) (arm)
   H+ + NADH + phenylacetaldehyde → pmet_r_0170  (mitochondrion)
   Genes: ADH4 or ADH3

463. aldehyde dehydrogenase (2-phenylethanol, NAD) (No1)
   3.0864e-07 prot_P10127 [cytoplasm] + pmet_r_0170 [mitochondrion] → 2-phenylethanol [mitochondrion] + NAD [mitochondrion]
   Genes: ADH4

464. aldehyde dehydrogenase (2-phenylethanol, NAD) (No2)
   3.1281e-05 prot_P07246 [cytoplasm] + pmet_r_0170 [mitochondrion] → 2-phenylethanol [mitochondrion] + NAD [mitochondrion]
   Genes: ADH3

465. aldehyde dehydrogenase (2-phenylethanol, NADP) (arm)
   H+ + NADPH + phenylacetaldehyde → pmet_r_0171  (cytoplasm)
   Genes: ADH7 or ADH6

466. aldehyde dehydrogenase (2-phenylethanol, NADP) (No1)
   4.2735e-05 prot_P25377 + pmet_r_0171 → 2-phenylethanol + NADP(+)  (cytoplasm)
   Genes: ADH7

467. aldehyde dehydrogenase (2-phenylethanol, NADP) (No2)
   3.0864e-07 prot_Q04894 + pmet_r_0171 → 2-phenylethanol + NADP(+)  (cytoplasm)
   Genes: ADH6

468. aldehyde dehydrogenase (3-aminopropanal, NAD) (arm)
   3-aminopropanal + H2O + NAD → pmet_r_0172  (cytoplasm)
   Genes: HFD1 or ALD3 or ALD2

469. aldehyde dehydrogenase (3-aminopropanal, NAD) (No1)
   pmet_r_0172 + 4.1152e-06 prot_Q04458 → beta-alanine + 2 H+ + NADH  (cytoplasm)
   Genes: HFD1

470. aldehyde dehydrogenase (3-aminopropanal, NAD) (No2)
   pmet_r_0172 + 4.1152e-06 prot_P54114 → beta-alanine + 2 H+ + NADH  (cytoplasm)
   Genes: ALD3

471. aldehyde dehydrogenase (3-aminopropanal, NAD) (No3)
   pmet_r_0172 + 8.7627e-06 prot_P47771 → beta-alanine + 2 H+ + NADH  (cytoplasm)
   Genes: ALD2

472. aldehyde dehydrogenase (acetylaldehyde, NAD) (No1)
   acetaldehyde [mitochondrion] + H2O [mitochondrion] + NAD [mitochondrion] + 7.7375e-06 prot_P46367 [cytoplasm] → acetate [mitochondrion] + 2 H+ [mitochondrion] + NADH [mitochondrion]
   Genes: ALD4

473. aldehyde dehydrogenase (indole-3-acetaldehyde, NAD) (No1)
   H2O [mitochondrion] + indol-3-ylacetaldehyde [mitochondrion] + NAD [mitochondrion] + 3.9085e-06 prot_P46367 [cytoplasm] → 2 H+ [mitochondrion] + indole-3-acetate [mitochondrion] + NADH [mitochondrion]
   Genes: ALD4

474. aldehyde dehydrogenase (isoamyl alcohol, NAD) (arm)
   3-methylbutanal + H+ + NADH → pmet_r_0180  (mitochondrion)
   Genes: ADH4 or ADH3

475. aldehyde dehydrogenase (isoamyl alcohol, NAD) (No1)
   3.0864e-07 prot_P10127 [cytoplasm] + pmet_r_0180 [mitochondrion] → isoamylol [mitochondrion] + NAD [mitochondrion]
   Genes: ADH4

476. aldehyde dehydrogenase (isoamyl alcohol, NAD) (No2)
   3.1281e-05 prot_P07246 [cytoplasm] + pmet_r_0180 [mitochondrion] → isoamylol [mitochondrion] + NAD [mitochondrion]
   Genes: ADH3

477. aldehyde dehydrogenase (isobutyl alcohol, NAD) (arm)
   H+ + isobutyraldehyde + NADH → pmet_r_0183  (mitochondrion)
   Genes: ADH4 or ADH3

478. aldehyde dehydrogenase (isobutyl alcohol, NAD) (No1)
   3.0864e-07 prot_P10127 [cytoplasm] + pmet_r_0183 [mitochondrion] → isobutanol [mitochondrion] + NAD [mitochondrion]
   Genes: ADH4

479. aldehyde dehydrogenase (isobutyl alcohol, NAD) (No2)
   3.1281e-05 prot_P07246 [cytoplasm] + pmet_r_0183 [mitochondrion] → isobutanol [mitochondrion] + NAD [mitochondrion]
   Genes: ADH3

480. aldehyde dehydrogenase (phenylacetaldehyde, NAD) (arm)
   H2O + NAD + phenylacetaldehyde → pmet_r_0185  (cytoplasm)
   Genes: ALD3 or ALD2

481. aldehyde dehydrogenase (phenylacetaldehyde, NAD) (No1)
   5.5556e-06 prot_P54114 + pmet_r_0185 → 2 H+ + NADH + phenylacetic acid  (cytoplasm)
   Genes: ALD3

482. aldehyde dehydrogenase (phenylacetaldehyde, NAD) (No2)
   8.7627e-06 prot_P47771 + pmet_r_0185 → 2 H+ + NADH + phenylacetic acid  (cytoplasm)
   Genes: ALD2

483. aldehyde dehydrogenase (tryptophol, NAD) (arm)
   H+ + indol-3-ylacetaldehyde + NADH → pmet_r_0187  (mitochondrion)
   Genes: ADH4 or ADH3

484. aldehyde dehydrogenase (tryptophol, NAD) (No1)
   3.0864e-07 prot_P10127 [cytoplasm] + pmet_r_0187 [mitochondrion] → NAD [mitochondrion] + tryptophol [mitochondrion]
   Genes: ADH4

485. aldehyde dehydrogenase (tryptophol, NAD) (No2)
   3.1281e-05 prot_P07246 [cytoplasm] + pmet_r_0187 [mitochondrion] → NAD [mitochondrion] + tryptophol [mitochondrion]
   Genes: ADH3

486. Aminobutyraldehyde dehydrogenase (No1)
   4-aminobutanal [mitochondrion] + H2O [mitochondrion] + NAD [mitochondrion] + 3.9085e-06 prot_P46367 [cytoplasm] → gamma-aminobutyrate [mitochondrion] + 2 H+ [mitochondrion] + NADH [mitochondrion]
   Genes: ALD4

487. C-5 sterol desaturase (No1)
   episterol + H+ + NADPH + oxygen + 0.018519 prot_P32353 → ergosta-5,7,24(28)-trien-3beta-ol + 2 H2O + NADP(+)  (cytoplasm)
   Genes: ERG3

488. catalase (No1)
   2 hydrogen peroxide + 3.268e-10 prot_P06115 → 2 H2O + oxygen  (cytoplasm)
   Genes: CTT1

489. catalase (No1)
   2 hydrogen peroxide [peroxisome] + 3.268e-10 prot_P15202 [cytoplasm] → 2 H2O [peroxisome] + oxygen [peroxisome]
   Genes: CTA1

490. cysteine synthase (No1)
   hydrogen sulfide + O-acetyl-L-serine + 1.1973e-06 prot_P06106 → acetate + H+ + L-cysteine  (cytoplasm)
   Genes: MET17

491. cystathionine gamma-synthase (No1)
   L-cysteine + O-acetyl-L-homoserine + 2.2957e-06 prot_P47164 → acetate + H+ + L-cystathionine  (cytoplasm)
   Genes: STR2

492. cystathionine b-lyase (arm)
   H2O + L-cystathionine → pmet_r_0308  (cytoplasm)
   Genes: IRC7 or STR3

493. cystathionine b-lyase (No1)
   pmet_r_0308 + 0.00030525 prot_P43623 → ammonium + L-homocysteine + pyruvate  (cytoplasm)
   Genes: IRC7

494. 5-methyltetrahydropteroyltriglutamate-homocysteine S-methyltransferase (No1)
   5-methyltetrahydropteroyltri-L-glutamic acid + L-homocysteine + 0.00084175 prot_P05694 → L-methionine + tetrahydropteroyltri-L-glutamic acid  (cytoplasm)
   Genes: MET6

495. methionine adenosyltransferase (arm)
   ATP + H2O + L-methionine → pmet_r_0726  (cytoplasm)
   Genes: SAM2 or SAM1

496. methionine adenosyltransferase (No1)
   pmet_r_0726 + 3.1458 prot_P19358 → diphosphate + phosphate + S-adenosyl-L-methionine  (cytoplasm)
   Genes: SAM2

497. homocysteine S-methyltransferase (arm)
   L-homocysteine + S-adenosyl-L-methionine → pmet_r_0544  (cytoplasm)
   Genes: MHT1 or SAM4

498. homocysteine S-methyltransferase (No1)
   pmet_r_0544 + 0.00073099 prot_Q12525 → H+ + L-methionine + S-adenosyl-L-homocysteine  (cytoplasm)
   Genes: MHT1

499. homocysteine S-methyltransferase (No2)
   pmet_r_0544 + 0.00073099 prot_Q08985 → H+ + L-methionine + S-adenosyl-L-homocysteine  (cytoplasm)
   Genes: SAM4

500. S-adenosyl-methionine delta-24-sterol-c-methyltransferase (No1)
   S-adenosyl-L-methionine + zymosterol + 0.025253 prot_P25087 → fecosterol + H+ + S-adenosyl-L-homocysteine  (cytoplasm)
   Genes: ERG6

501. uroporphyrinogen methyltransferase (No1)
   2 S-adenosyl-L-methionine + uroporphyrinogen III + 7.3099e-06 prot_P36150 → H+ + precorrin-2 + 2 S-adenosyl-L-homocysteine  (cytoplasm)
   Genes: MET1

502. sirohydrochlorin dehydrogenase (No1)
   NAD + precorrin-2 + 1.2022e-05 prot_P15807 → H+ + NADH + sirohydrochlorin  (cytoplasm)
   Genes: MET8

503. sirohydrochlorin ferrochetalase (No1)
   iron(2+) + sirohydrochlorin + 1.2022e-05 prot_P15807 → 3 H+ + siroheme  (cytoplasm)
   Genes: MET8

504. methionine adenosyltransferase (No2)
   pmet_r_0726 + 0.000476463 prot_P10659 → diphosphate + phosphate + S-adenosyl-L-methionine  (cytoplasm)
   Genes: SAM1

505. methionine synthase (No1)
   5-methyltetrahydrofolate + L-homocysteine + 0.00084175 prot_P05694 → H+ + L-methionine + THF  (cytoplasm)
   Genes: MET6

506. cystathionine b-lyase (No2)
   pmet_r_0308 + 0.00030525 prot_P53101 → ammonium + L-homocysteine + pyruvate  (cytoplasm)
   Genes: STR3

507. formaldehyde dehydrogenase (No1)
   formaldehyde + glutathione + NAD + 0.00021701 prot_P32771 → H+ + NADH + S-formylglutathione  (cytoplasm)
   Genes: SFA1

508. glucan 1,4-alpha-glucosidase (No1)
   glycogen + H2O + 2.17354e-07 prot_Q06625 → D-glucose  (cytoplasm)
   Genes: GDB1

509. hexokinase (D-glucose:ATP) (arm)
   ATP + D-glucose → pmet_r_0534  (cytoplasm)
   Genes: NGK1 or GLK1 or HXK1 or HXK2

510. hexokinase (D-glucose:ATP) (No1)
   0.00016633 prot_Q06204 + pmet_r_0534 → ADP + D-glucose 6-phosphate + H+  (cytoplasm)
   Genes: NGK1

511. hexokinase (D-glucose:ATP) (No2)
   pmet_r_0534 + 1.0138e-06 prot_P17709 → ADP + D-glucose 6-phosphate + H+  (cytoplasm)
   Genes: GLK1

512. hexokinase (D-glucose:ATP) (No3)
   1.0138e-06 prot_P04806 + pmet_r_0534 → ADP + D-glucose 6-phosphate + H+  (cytoplasm)
   Genes: HXK1

513. hexokinase (D-glucose:ATP) (No4)
   2.1924e-06 prot_P04807 + pmet_r_0534 → ADP + D-glucose 6-phosphate + H+  (cytoplasm)
   Genes: HXK2

514. glutamate-5-semialdehyde dehydrogenase (No1)
   H+ + L-gamma-glutamyl phosphate + NADPH + 3.1271e-06 prot_P54885 → L-glutamic 5-semialdehyde + NADP(+) + phosphate  (cytoplasm)
   Genes: PRO2

515. glycogen phosphorylase (No1)
   glycogen + phosphate + 5.5006e-06 prot_P06738 → D-glucose 1-phosphate  (cytoplasm)
   Genes: GPH1

516. GTP cyclohydrolase II (No1)
   GTP + 3 H2O + 6.43e-07 prot_P38066 → 2,5-diamino-4-hydroxy-6-(5-phosphoribosylamino)pyrimidine + diphosphate + formate + 2 H+  (cytoplasm)
   Genes: RIB1

517. hexokinase (D-fructose:ATP) (arm)
   ATP + D-fructose → pmet_r_0533  (cytoplasm)
   Genes: NGK1 or HXK1 or HXK2

518. hexokinase (D-fructose:ATP) (No1)
   pmet_r_0533 + 4.4587e-06 prot_Q06204 → ADP + D-fructose 6-phosphate + H+  (cytoplasm)
   Genes: NGK1

519. hexokinase (D-fructose:ATP) (No2)
   pmet_r_0533 + 1.0138e-06 prot_P04806 → ADP + D-fructose 6-phosphate + H+  (cytoplasm)
   Genes: HXK1

520. hexokinase (D-fructose:ATP) (No3)
   pmet_r_0533 + 2.1924e-06 prot_P04807 → ADP + D-fructose 6-phosphate + H+  (cytoplasm)
   Genes: HXK2

521. hexokinase (D-mannose:ATP) (arm)
   ATP + D-mannose → pmet_r_0535  (cytoplasm)
   Genes: NGK1 or HXK1 or HXK2

522. hexokinase (D-mannose:ATP) (No1)
   4.4587e-06 prot_Q06204 + pmet_r_0535 → ADP + D-mannose 6-phosphate + H+  (cytoplasm)
   Genes: NGK1

523. hexokinase (D-mannose:ATP) (No2)
   1.0138e-06 prot_P04806 + pmet_r_0535 → ADP + D-mannose 6-phosphate + H+  (cytoplasm)
   Genes: HXK1

524. hexokinase (D-mannose:ATP) (No3)
   2.1924e-06 prot_P04807 + pmet_r_0535 → ADP + D-mannose 6-phosphate + H+  (cytoplasm)
   Genes: HXK2

525. isocitrate dehydrogenase (NADP+), peroxisomal (No1)
   isocitrate [peroxisome] + NADP(+) [peroxisome] + 4.7646e-06 prot_P53982 [cytoplasm] → 2-oxoglutarate [peroxisome] + CO2 [peroxisome] + NADPH [peroxisome]
   Genes: IDP3

526. L-allo-threonine aldolase (No1)
   L-allothreonine + 6.4599e-06 prot_P37303 → acetaldehyde + L-glycine  (cytoplasm)
   Genes: GLY1

527. L-hydroxyproline reductase (NADP) (No1)
   1-pyrroline-3-hydroxy-5-carboxylic acid + 2 H+ + NADPH + 4.0026e-07 prot_P32263 → L-proline + NADP(+)  (cytoplasm)
   Genes: PRO3

528. L-threonine deaminase (No1)
   L-threonine [mitochondrion] + 9.6787e-07 prot_P00927 [cytoplasm] → 2-oxobutanoate [mitochondrion] + ammonium [mitochondrion]
   Genes: ILV1

529. 2-aceto-2-hydroxybutanoate synthase (arm)
   2-oxobutanoate + H+ + pyruvate → pmet_r_0016  (mitochondrion)
   Genes: (ILV6 and ILV2) or ILV2

530. 2-aceto-2-hydroxybutanoate synthase (No1)
   pmet_r_0016 [mitochondrion] + 1.7253e-05 prot_P07342 [cytoplasm] + 1.7253e-05 prot_P25605 [cytoplasm] → (S)-2-acetyl-2-hydroxybutanoate [mitochondrion] + CO2 [mitochondrion]
   Genes: ILV6 and ILV2

531. ketol-acid reductoisomerase (2-aceto-2-hydroxybutanoate) (No1)
   (S)-2-acetyl-2-hydroxybutanoate [mitochondrion] + H+ [mitochondrion] + NADPH [mitochondrion] + 0.00028345 prot_P06168 [cytoplasm] → (2R,3R)-2,3-dihydroxy-3-methylpentanoate [mitochondrion] + NADP(+) [mitochondrion]
   Genes: ILV5

532. dihydroxy-acid dehydratase (2,3-dihydroxy-3-methylpentanoate) (No1)
   (2R,3R)-2,3-dihydroxy-3-methylpentanoate [mitochondrion] + 1.1111e-05 prot_P39522 [cytoplasm] → (S)-3-methyl-2-oxopentanoate [mitochondrion] + H2O [mitochondrion]
   Genes: ILV3

533. 2-aceto-2-hydroxybutanoate synthase (No2)
   pmet_r_0016 [mitochondrion] + 1.7253e-05 prot_P07342 [cytoplasm] → (S)-2-acetyl-2-hydroxybutanoate [mitochondrion] + CO2 [mitochondrion]
   Genes: ILV2

534. lanosterol synthase (No1)
   (S)-2,3-epoxysqualene + 0.14343 prot_P38604 → lanosterol  (cytoplasm)
   Genes: ERG7

535. cytochrome P450 lanosterol 14-alpha-demethylase (NADP) (No1)
   2 H+ + lanosterol + 3 NADPH + 3 oxygen + 8.1699e-05 prot_P10614 + 8.1699e-05 prot_P16603 → 4,4-dimethyl-5alpha-cholesta-8,14,24-trien-3beta-ol + formate + 4 H2O + 3 NADP(+)  (cytoplasm)
   Genes: ERG11 and NCP1

536. C-14 sterol reductase (No1)
   4,4-dimethyl-5alpha-cholesta-8,14,24-trien-3beta-ol + H+ + NADPH + 0.00429 prot_P32462 → 14-demethyllanosterol + NADP(+)  (cytoplasm)
   Genes: ERG24

537. methylisocitrate lyase (No1)
   (2S,3R)-3-hydroxybutane-1,2,3-tricarboxylic acid [mitochondrion] + 2.1044e-05 prot_Q12031 [cytoplasm] → pyruvate [mitochondrion] + succinate [mitochondrion]
   Genes: ICL2

538. acetolactate synthase (arm)
   H+ + 2 pyruvate → pmet_r_0097  (mitochondrion)
   Genes: (ILV6 and ILV2) or ILV2

539. acetolactate synthase (No1)
   3.4507e-05 prot_P07342 [cytoplasm] + 3.4507e-05 prot_P25605 [cytoplasm] + pmet_r_0097 [mitochondrion] → 2-acetyllactic acid [mitochondrion] + CO2 [mitochondrion]
   Genes: ILV6 and ILV2

540. acetohydroxy acid isomeroreductase (No1)
   2-acetyllactic acid [mitochondrion] + H+ [mitochondrion] + NADPH [mitochondrion] + 1.51791e-05 prot_P06168 [cytoplasm] → (R)-2,3-dihydroxy-3-methylbutanoate [mitochondrion] + NADP(+) [mitochondrion]
   Genes: ILV5

541. dihydroxy-acid dehydratase (2,3-dihydroxy-3-methylbutanoate) (No1)
   (R)-2,3-dihydroxy-3-methylbutanoate [mitochondrion] + 1.1111e-05 prot_P39522 [cytoplasm] → 3-methyl-2-oxobutanoate [mitochondrion] + H2O [mitochondrion]
   Genes: ILV3

542. acetolactate synthase (No2)
   3.4507e-05 prot_P07342 [cytoplasm] + pmet_r_0097 [mitochondrion] → 2-acetyllactic acid [mitochondrion] + CO2 [mitochondrion]
   Genes: ILV2

543. pyruvate dehydrogenase (No1)
   CoA [mitochondrion] + NAD [mitochondrion] + pyruvate [mitochondrion] + 3.9739e-06 prot_P09624 [cytoplasm] + 3.9739e-06 prot_P12695 [cytoplasm] + 3.9739e-06 prot_P16387 [cytoplasm] + 3.9739e-06 prot_P16451 [cytoplasm] + 3.9739e-06 prot_P32473 [cytoplasm] → acetyl-CoA [mitochondrion] + CO2 [mitochondrion] + NADH [mitochondrion]
   Genes: PDB1 and PDA1 and LPD1 and PDX1 and LAT1

544. nucleoside diphosphate kinase (No1)
   ATP + dADP + 1.0522e-06 prot_P36010 → ADP + dATP  (cytoplasm)
   Genes: YNK1

545. nucleoside diphosphate kinase (No1)
   ATP + dCDP + 1.0522e-06 prot_P36010 → ADP + dCTP  (cytoplasm)
   Genes: YNK1

546. nucleoside diphosphate kinase (No1)
   ATP + dGDP + 1.0522e-06 prot_P36010 → ADP + dGTP  (cytoplasm)
   Genes: YNK1

547. nucleoside diphosphate kinase (No1)
   ATP + dTDP + 2.0886e-05 prot_P36010 → ADP + dTTP  (cytoplasm)
   Genes: YNK1

548. nucleoside diphosphate kinase (No1)
   ATP + GDP + 1.0522e-06 prot_P36010 → ADP + GTP  (cytoplasm)
   Genes: YNK1

549. nucleoside diphosphate kinase (No1)
   ATP + IDP + 1.0522e-06 prot_P36010 → ADP + ITP  (cytoplasm)
   Genes: YNK1

550. nucleoside-diphosphate kinase (ATP:UDP) (No1)
   ATP + UDP + 1.0522e-06 prot_P36010 → ADP + UTP  (cytoplasm)
   Genes: YNK1

551. O-acetylhomoserine (thiol)-lyase (No1)
   methanethiol + O-acetyl-L-homoserine + 1.1574e-06 prot_P06106 → acetate + H+ + L-methionine  (cytoplasm)
   Genes: MET17

552. O-acetylhomoserine (thiol)-lyase (No1)
   hydrogen sulfide + O-acetyl-L-homoserine + 2.3148e-05 prot_P06106 → acetate + H+ + L-homocysteine  (cytoplasm)
   Genes: MET17

553. porphobilinogen synthase (No1)
   2 5-aminolevulinate + 0.00022447 prot_P05373 → H+ + 2 H2O + porphobilinogen  (cytoplasm)
   Genes: HEM2

554. hydroxymethylbilane synthase (No1)
   H2O + 4 porphobilinogen + 0.0044444 prot_P28789 → 4 ammonium + preuroporphyrinogen  (cytoplasm)
   Genes: HEM3

555. uroporphyrinogen-III synthase (No1)
   preuroporphyrinogen + 3.1211e-07 prot_P06174 → H2O + uroporphyrinogen III  (cytoplasm)
   Genes: HEM4

556. uroporphyrinogen decarboxylase (uroporphyrinogen III) (No1)
   4 H+ + uroporphyrinogen III + 0.012494 prot_P32347 → 4 CO2 + coproporphyrinogen III  (cytoplasm)
   Genes: HEM12

557. coproporphyrinogen oxidase (O2 required) (No1)
   coproporphyrinogen III + 2 H+ + oxygen + 0.01634 prot_P11353 → 2 CO2 + 2 H2O + protoporphyrinogen  (cytoplasm)
   Genes: HEM13

558. proline oxidase (NAD) (No1)
   FAD [mitochondrion] + L-proline [mitochondrion] + 8.2919e-06 prot_P09368 [cytoplasm] → 1-pyrroline-5-carboxylate [mitochondrion] + FADH2 [mitochondrion]
   Genes: PUT1

559. protoporphyrinogen oxidase (No1)
   3 oxygen [mitochondrion] + 2 protoporphyrinogen [mitochondrion] + 0.00012684 prot_P40012 [cytoplasm] → 6 H2O [mitochondrion] + 2 protoporphyrin [mitochondrion]
   Genes: HEM14

560. ferrochelatase (No1)
   iron(2+) [mitochondrion] + protoporphyrin [mitochondrion] + 0.00092593 prot_P16622 [cytoplasm] → ferroheme b [mitochondrion] + 2 H+ [mitochondrion]
   Genes: HEM15

561. Heme O synthase (No1)
   farnesyl diphosphate [mitochondrion] + ferroheme b [mitochondrion] + H2O [mitochondrion] + 8.4175e-05 prot_P21592 [cytoplasm] → diphosphate [mitochondrion] + heme o [mitochondrion]
   Genes: COX10

562. purine-nucleoside phosphorylase (No1)
   nicotinamide ribose + phosphate + 4.9603e-06 prot_Q07938 + 4.9603e-06 prot_Q04179 + 4.9603e-06 prot_Q05788 → alpha-D-ribose 1-phosphate(2-) + H+ + nicotinamide  (cytoplasm)
   Genes: URH1 and MEU1 and PNP1

563. pyrroline-5-carboxylate reductase (No1)
   1-pyrroline-5-carboxylate + 2 H+ + NADPH + 4.0026e-07 prot_P32263 → L-proline + NADP(+)  (cytoplasm)
   Genes: PRO3

564. riboflavin kinase (No1)
   ATP [mitochondrion] + riboflavin [mitochondrion] + 0.0027778 prot_Q03778 [cytoplasm] → ADP [mitochondrion] + FMN [mitochondrion] + H+ [mitochondrion]
   Genes: FMN1

565. S-adenosyl-L-methionine:3-hexaprenyl-4,5-dihydroxylate O-methyltransferase (No1)
   3-hexaprenyl-4,5-dihydroxybenzoic acid [mitochondrion] + S-adenosyl-L-methionine [mitochondrion] + 3.9683e-05 prot_O13525 [cytoplasm] + 3.9683e-05 prot_P27680 [cytoplasm] + 3.9683e-05 prot_P27697 [cytoplasm] + 3.9683e-05 prot_P41735 [cytoplasm] + 3.9683e-05 prot_P49017 [cytoplasm] + 3.9683e-05 prot_P53318 [cytoplasm] + 3.9683e-05 prot_Q05779 [cytoplasm] → 3-hexaprenyl-4-hydroxy-5-methoxybenzoic acid [mitochondrion] + H+ [mitochondrion] + S-adenosyl-L-homocysteine [mitochondrion]
   Genes: COQ4 and COQ8 and COQ6 and COQ9 and COQ5 and COQ3 and CAT5

566. squalene epoxidase (NAD) (No1)
   H+ [endoplasmic reticulum] + NADH [endoplasmic reticulum] + oxygen [endoplasmic reticulum] + squalene [endoplasmic reticulum] + 0.003655 prot_P32476 [cytoplasm] → (S)-2,3-epoxysqualene [endoplasmic reticulum] + H2O [endoplasmic reticulum] + NAD [endoplasmic reticulum]
   Genes: ERG1

567. squalene epoxidase (NADP) (No1)
   H+ [endoplasmic reticulum] + NADPH [endoplasmic reticulum] + oxygen [endoplasmic reticulum] + squalene [endoplasmic reticulum] + 0.003655 prot_P32476 [cytoplasm] → (S)-2,3-epoxysqualene [endoplasmic reticulum] + H2O [endoplasmic reticulum] + NADP(+) [endoplasmic reticulum]
   Genes: ERG1

568. tetrahydrofolate aminomethyltransferase (No1)
   5,10-methenyl-THF [mitochondrion] + H2O [mitochondrion] + 1.6898e-07 prot_P09624 [cytoplasm] + 1.6898e-07 prot_P39726 [cytoplasm] + 1.6898e-07 prot_P48015 [cytoplasm] + 1.6898e-07 prot_P49095 [cytoplasm] → 5-formyltetrahydrofolic acid [mitochondrion] + H+ [mitochondrion]
   Genes: GCV3 and GCV1 and LPD1 and GCV2

569. trans-pentaprenyltranstransferase (No1)
   isopentenyl diphosphate [mitochondrion] + pentaprenyl diphosphate [mitochondrion] + 0.0075075 prot_P18900 [cytoplasm] → diphosphate [mitochondrion] + hexaprenyl diphosphate [mitochondrion]
   Genes: COQ1

570. hydroxybenzoate octaprenyltransferase (No1)
   4-hydroxybenzoate [mitochondrion] + hexaprenyl diphosphate [mitochondrion] + 0.036619 prot_P32378 [cytoplasm] → 3-hexaprenyl-4-hydroxybenzoic acid [mitochondrion] + diphosphate [mitochondrion]
   Genes: COQ2

571. elongase I (3-oxotetradecanoyl-CoA) (No1)
   lauroyl-CoA [endoplasmic reticulum membrane] + malonyl-CoA [endoplasmic reticulum membrane] + H+ [endoplasmic reticulum membrane] + 0.00010288 prot_P39540 [cytoplasm] → CO2 [endoplasmic reticulum membrane] + CoA [endoplasmic reticulum membrane] + 3-oxotetradecanoyl-CoA [endoplasmic reticulum membrane]
   Genes: ELO1

572. B-ketoacyl-CoA reductase ((S)-3-hydroxytetradecanoyl-CoA) (No1)
   H+ [endoplasmic reticulum membrane] + 3-oxotetradecanoyl-CoA [endoplasmic reticulum membrane] + NADPH [endoplasmic reticulum membrane] + 2.3641e-06 prot_P38286 [cytoplasm] → NADP(+) [endoplasmic reticulum membrane] + (S)-3-hydroxytetradecanoyl-CoA [endoplasmic reticulum membrane]
   Genes: IFA38

573. B-hydroxyacyl-CoA dehydratase (trans-tetradec-2-enoyl-CoA) (No1)
   (S)-3-hydroxytetradecanoyl-CoA [endoplasmic reticulum membrane] + 2.9551e-10 prot_P40857 [cytoplasm] → H2O [endoplasmic reticulum membrane] + trans-tetradec-2-enoyl-CoA [endoplasmic reticulum membrane]
   Genes: PHS1

574. trans-2-enoyl-CoA reductase (n-C14:0CoA) (No1)
   H+ [endoplasmic reticulum membrane] + NADPH [endoplasmic reticulum membrane] + trans-tetradec-2-enoyl-CoA [endoplasmic reticulum membrane] + 0.0064599 prot_Q99190 [cytoplasm] → myristoyl-CoA [endoplasmic reticulum membrane] + NADP(+) [endoplasmic reticulum membrane]
   Genes: TSC13

575. elongase I (3-oxopalmitoyl-CoA) (No1)
   malonyl-CoA [endoplasmic reticulum membrane] + H+ [endoplasmic reticulum membrane] + myristoyl-CoA [endoplasmic reticulum membrane] + 2.0129e-05 prot_P39540 [cytoplasm] → CO2 [endoplasmic reticulum membrane] + CoA [endoplasmic reticulum membrane] + 3-oxopalmitoyl-CoA [endoplasmic reticulum membrane]
   Genes: ELO1

576. B-ketoacyl-CoA reductase ((S)-3-hydroxypalmitoyl-CoA) (No1)
   H+ [endoplasmic reticulum membrane] + 3-oxopalmitoyl-CoA [endoplasmic reticulum membrane] + NADPH [endoplasmic reticulum membrane] + 2.3641e-06 prot_P38286 [cytoplasm] → NADP(+) [endoplasmic reticulum membrane] + (S)-3-hydroxypalmitoyl-CoA [endoplasmic reticulum membrane]
   Genes: IFA38

577. B-hydroxyacyl-CoA dehydratase (trans-hexadec-2-enoyl-CoA) (No1)
   (S)-3-hydroxypalmitoyl-CoA [endoplasmic reticulum membrane] + 2.9551e-10 prot_P40857 [cytoplasm] → H2O [endoplasmic reticulum membrane] + trans-hexadec-2-enoyl-CoA [endoplasmic reticulum membrane]
   Genes: PHS1

578. trans-2-enoyl-CoA reductase (n-C16:0CoA) (No1)
   H+ [endoplasmic reticulum membrane] + NADPH [endoplasmic reticulum membrane] + trans-hexadec-2-enoyl-CoA [endoplasmic reticulum membrane] + 0.0064599 prot_Q99190 [cytoplasm] → palmitoyl-CoA [endoplasmic reticulum membrane] + NADP(+) [endoplasmic reticulum membrane]
   Genes: TSC13

579. elongase II (3-oxooctadecanoyl-CoA) (No1)
   malonyl-CoA [endoplasmic reticulum membrane] + H+ [endoplasmic reticulum membrane] + palmitoyl-CoA [endoplasmic reticulum membrane] + 0.00010288 prot_P25358 [cytoplasm] → CO2 [endoplasmic reticulum membrane] + CoA [endoplasmic reticulum membrane] + 3-oxooctadecanoyl-CoA [endoplasmic reticulum membrane]
   Genes: ELO2

580. B-ketoacyl-CoA reductase (3-hydroxyoctadecanoyl-CoA) (No1)
   H+ [endoplasmic reticulum membrane] + 3-oxooctadecanoyl-CoA [endoplasmic reticulum membrane] + NADPH [endoplasmic reticulum membrane] + 2.3641e-06 prot_P38286 [cytoplasm] → NADP(+) [endoplasmic reticulum membrane] + 3-hydroxyoctadecanoyl-CoA [endoplasmic reticulum membrane]
   Genes: IFA38

581. B-hydroxyacyl-CoA dehydratase (trans-octadec-2-enoyl-CoA) (No1)
   3-hydroxyoctadecanoyl-CoA [endoplasmic reticulum membrane] + 2.9551e-10 prot_P40857 [cytoplasm] → H2O [endoplasmic reticulum membrane] + trans-octadec-2-enoyl-CoA [endoplasmic reticulum membrane]
   Genes: PHS1

582. trans-2-enoyl-CoA reductase (n-C18:0CoA) (No1)
   H+ [endoplasmic reticulum membrane] + NADPH [endoplasmic reticulum membrane] + trans-octadec-2-enoyl-CoA [endoplasmic reticulum membrane] + 0.0064599 prot_Q99190 [cytoplasm] → stearoyl-CoA [endoplasmic reticulum membrane] + NADP(+) [endoplasmic reticulum membrane]
   Genes: TSC13

583. elongase II or III (3-oxoicosanoyl-CoA) (arm)
   malonyl-CoA + H+ + stearoyl-CoA → pmet_r_2157  (endoplasmic reticulum membrane)
   Genes: ELO2 or ELO3

584. elongase II or III (3-oxoicosanoyl-CoA) (No1)
   0.00010288 prot_P25358 [cytoplasm] + pmet_r_2157 [endoplasmic reticulum membrane] → CO2 [endoplasmic reticulum membrane] + CoA [endoplasmic reticulum membrane] + 3-oxoicosanoyl-CoA [endoplasmic reticulum membrane]
   Genes: ELO2

585. B-ketoacyl-CoA reductase (3-hydroxyicosanoyl-CoA) (No1)
   H+ [endoplasmic reticulum membrane] + 3-oxoicosanoyl-CoA [endoplasmic reticulum membrane] + NADPH [endoplasmic reticulum membrane] + 2.3641e-06 prot_P38286 [cytoplasm] → NADP(+) [endoplasmic reticulum membrane] + 3-hydroxyicosanoyl-CoA [endoplasmic reticulum membrane]
   Genes: IFA38

586. B-hydroxyacyl-CoA dehydratase (trans-icos-2-enoyl-CoA) (No1)
   3-hydroxyicosanoyl-CoA [endoplasmic reticulum membrane] + 2.9551e-10 prot_P40857 [cytoplasm] → H2O [endoplasmic reticulum membrane] + trans-icos-2-enoyl-CoA [endoplasmic reticulum membrane]
   Genes: PHS1

587. trans-2-enoyl-CoA reductase (n-C20:0CoA) (No1)
   H+ [endoplasmic reticulum membrane] + NADPH [endoplasmic reticulum membrane] + trans-icos-2-enoyl-CoA [endoplasmic reticulum membrane] + 0.0064599 prot_Q99190 [cytoplasm] → icosanoyl-CoA [endoplasmic reticulum membrane] + NADP(+) [endoplasmic reticulum membrane]
   Genes: TSC13

588. elongase II or III (3-oxodocosanoyl-CoA) (arm)
   malonyl-CoA + H+ + icosanoyl-CoA → pmet_r_2158  (endoplasmic reticulum membrane)
   Genes: ELO2 or ELO3

589. elongase II or III (3-oxodocosanoyl-CoA) (No1)
   0.00010288 prot_P25358 [cytoplasm] + pmet_r_2158 [endoplasmic reticulum membrane] → CO2 [endoplasmic reticulum membrane] + CoA [endoplasmic reticulum membrane] + 3-oxodocosanoyl-CoA [endoplasmic reticulum membrane]
   Genes: ELO2

590. B-ketoacyl-CoA reductase (3-hydroxydocosanoyl-CoA) (No1)
   H+ [endoplasmic reticulum membrane] + 3-oxodocosanoyl-CoA [endoplasmic reticulum membrane] + NADPH [endoplasmic reticulum membrane] + 2.3641e-06 prot_P38286 [cytoplasm] → NADP(+) [endoplasmic reticulum membrane] + 3-hydroxydocosanoyl-CoA [endoplasmic reticulum membrane]
   Genes: IFA38

591. B-hydroxyacyl-CoA dehydratase (trans-docos-2-enoyl-CoA) (No1)
   3-hydroxydocosanoyl-CoA [endoplasmic reticulum membrane] + 2.9551e-10 prot_P40857 [cytoplasm] → H2O [endoplasmic reticulum membrane] + trans-docos-2-enoyl-CoA [endoplasmic reticulum membrane]
   Genes: PHS1

592. trans-2-enoyl-CoA reductase (n-C22:0CoA) (No1)
   H+ [endoplasmic reticulum membrane] + NADPH [endoplasmic reticulum membrane] + trans-docos-2-enoyl-CoA [endoplasmic reticulum membrane] + 0.0064599 prot_Q99190 [cytoplasm] → docosanoyl-CoA [endoplasmic reticulum membrane] + NADP(+) [endoplasmic reticulum membrane]
   Genes: TSC13